Oleispira_sp_MAG_02_testmultiplegenomes (TheMEMOLab/SalmonMicrobialGenomeAtlas_SMGA): Purine catabolism
Organism: an organism or community that the file does not name
6 reactions and 6 genes.

1. R06605 (unclear reaction, KEGG) (ALLTNRS)
   5-Hydroxy-2-oxo-4-ureido-2,5-dihydro-1H-imidazole-5-carboxylate + H+ → (R)-Allantoin + CO2  (cytosol)

2. Ap5A hydrolase (AP5AH), EC 3.6.1.61
   P1,P5-Bis(5-adenosyl) pentaphosphate + H2O → ADP + ATP + 2 H+  (cytosol)
   Genes: Oleispira_sp._MAG_02__testmultiplegenomes.RAST.CDS.1773

3. Guanine Deaminase (GUAD), EC 3.5.4.3
   Guanine + H2O + H+ → Ammonium + Xanthine  (cytosol)
   Genes: Oleispira_sp._MAG_02__testmultiplegenomes.RAST.CDS.860

4. 5-Nucleotidase (IMP) (NTD11), EC 3.1.3.5, 3.1.3.99
   H2O + IMP → Inosine + phosphate  (cytosol)
   Genes: Oleispira_sp._MAG_02__testmultiplegenomes.RAST.CDS.1965 or Oleispira_sp._MAG_02__testmultiplegenomes.RAST.CDS.1093 or Oleispira_sp._MAG_02__testmultiplegenomes.RAST.CDS.2330

5. RE3352C
   5-Hydroxyisourate + H2O ⇌ Allantoin + CO2  (cytosol)

6. Guanosine 5-Triphosphate Pyrophosphohydrolase (r0119)
   GTP + H2O → GMP + H+ + Diphosphate  (cytosol)
   Genes: Oleispira_sp._MAG_02__testmultiplegenomes.RAST.CDS.443

Genes: Oleispira_sp._MAG_02__testmultiplegenomes.RAST.CDS.1773, Oleispira_sp._MAG_02__testmultiplegenomes.RAST.CDS.860, Oleispira_sp._MAG_02__testmultiplegenomes.RAST.CDS.1965, Oleispira_sp._MAG_02__testmultiplegenomes.RAST.CDS.1093, Oleispira_sp._MAG_02__testmultiplegenomes.RAST.CDS.2330, Oleispira_sp._MAG_02__testmultiplegenomes.RAST.CDS.443